# Polyketide sugar unit biosynthesis - Shewanella sp. JNE2
KEGG pathway shej00523
Organism: Shewanella sp. JNE2 (Prokaryotes > Bacteria > other Gammaproteobacteria > Shewanella)
Genes are placed on KEGG's reference pathway by orthology. The organism may not use every step.
Class: Metabolism > Metabolism of terpenoids and polyketides

dTDP-L-Rha biosynthesis, Glc-1P => dTDP-L-Rha (module M00793, complete in this genome)
1) D-Glucose 1-phosphate => dTDP-glucose. dTTP + D-Glucose 1-phosphate <=> Diphosphate + dTDP-glucose (R02328, EC 2.7.7.24). Catalysed by glucose-1-phosphate thymidylyltransferase: rfbA (MZ182_12805), rfbA (MZ182_13405).
2) dTDP-glucose => dTDP-4-oxo-6-deoxy-D-glucose. dTDP-glucose <=> dTDP-4-oxo-6-deoxy-D-glucose + H2O (R06513, EC 4.2.1.46). Catalysed by dTDP-glucose 4,6-dehydratase: rfbB (MZ182_12915), rfbB (MZ182_13410).
3) dTDP-4-oxo-6-deoxy-D-glucose <=> dTDP-4-dehydro-beta-L-rhamnose (R06514, EC 5.1.3.13). Catalysed by dTDP-4-dehydrorhamnose 3,5-epimerase: rfbC (MZ182_00320), rfbC (MZ182_12800), rfbC (MZ182_13395).
4) dTDP-4-dehydro-beta-L-rhamnose => dTDP-L-rhamnose. dTDP-L-rhamnose + NADP+ <=> dTDP-4-dehydro-beta-L-rhamnose + NADPH + H+ (R02777, EC 1.1.1.133). Catalysed by dTDP-4-dehydrorhamnose reductase: rfbD (MZ182_00315), rfbD (MZ182_13400).

Modules complete in this genome
* dTDP-L-Rha biosynthesis, Glc-1P => dTDP-L-Rha (M00793)
